AGORA2 Helicobacter pylori NQ1671: Galactose metabolism
Organism: Helicobacter pylori NQ1671
4 reactions and 8 genes.
Reactions are grouped by the subsystem they have in other AGORA2 strains.

1. 2-dehydro-3-deoxy-6-phosphogalactonate aldolase, EC 4.1.2.21
   2-Dehydro-3-deoxy-D-galactonate 6-phosphate <=> Glyceraldehyde 3-phosphate + Pyruvate  (cytoplasm)
   Genes: WP_000850888.1 or HPNQ1671_RS01645 or HPNQ1671_RS01075

2. UTP-Glucose-1-Phosphate Uridylyltransferase, EC 2.7.7.9
   D-Glucose 1-phosphate + proton + UTP <=> Diphosphate + UDPglucose  (cytoplasm)
   Genes: WP_000591483.1 or HPNQ1671_RS04145

3. UDPglucose 4-Epimerase, EC 5.1.3.2
   UDPglucose <=> UDP-D-galactose(2-)  (cytoplasm)
   Genes: HPNQ1671_RS00115 or WP_001196131.1

4. 1,4-Lactone hydroxyacylhydrolase
   1,4-Lactone + Water <=> 4-Hydroxyacid + proton  (cytoplasm)
   Genes: WP_000174011.1